Ubiquinone and other terpenoid-quinone biosynthesis in Helicobacter pylori Hp H 18
Subsystem of AGORA2 Helicobacter pylori Hp H 18, a genome-scale metabolic model of Helicobacter pylori Hp H 18, version 2.01. It holds 18 reactions.
Reactions are grouped by the subsystem they have in other AGORA2 strains.

- chorismate → 4-hydroxybenzoate + Pyruvate in the cytoplasm. Chorismate pyruvate lyase (EC 4.1.3.40), no gene assigned. MetaNetX MNXR1161.
- 4-hydroxybenzoate + all-trans-Octaprenyl diphosphate → 3-Octaprenyl-4-hydroxybenzoate + Diphosphate in the cytoplasm. Hydroxybenzoate octaprenyltransferase (EC 2.5.1.39), no gene assigned. MetaNetX MNXR55621.
- 3-Octaprenyl-4-hydroxybenzoate + H+ → 2-Octaprenylphenol + CO2 in the cytoplasm. Octaprenyl-hydroxybenzoate decarboxylase (EC 4.1.1.-), no gene assigned. MetaNetX MNXR3978.
- 2-Octaprenylphenol + 2 ATP + 3 H2O + NAD+ → 2-Octaprenyl-6-hydroxyphenol + 2 ADP + 3 H+ + NADH + 2 phosphate in the cytoplasm. 2-Octaprenylphenol hydroxylase (anaerobic), no gene assigned. MetaNetX MNXR3981.
- 2-Octaprenyl-6-hydroxyphenol + S-Adenosyl-L-methionine → 2-Octaprenyl-6-methoxyphenol + S-Adenosyl-L-homocysteine + H+ in the cytoplasm. 2-octaprenyl-6-hydroxyphenol methylase (EC 2.1.1.222, 2.1.1.64), no gene assigned. MetaNetX MNXR3953.
- 2-Octaprenyl-6-methoxyphenol + 2 ATP + 3 H2O + NAD+ → 2-Octaprenyl-6-methoxy-1,4-benzoquinol + 2 ADP + 3 H+ + NADH + 2 phosphate in the cytoplasm. 2-octaprenyl-6-methoxyphenol hydroxylase (anaerobic) (EC 1.14.13.-), no gene assigned.
- 2-Octaprenyl-6-methoxy-1,4-benzoquinol + S-Adenosyl-L-methionine → 2-Octaprenyl-3-methyl-6-methoxy- 1,4-benzoquinol + S-Adenosyl-L-homocysteine + H+ in the cytoplasm. 2-Octaprenyl-6-methoxy-benzoquinol methylase (EC 2.1.1.201), no gene assigned. MetaNetX MNXR69584.
- 2-Octaprenyl-3-methyl-6-methoxy- 1,4-benzoquinol + 2 ATP + 3 H2O + NAD+ → 2-Octaprenyl-3-methyl-5-hydroxy-6-methoxy-1,4-benzoquinol + 2 ADP + 3 H+ + NADH + 2 phosphate in the cytoplasm. 2-Octaprenyl-3-methyl-6-methoxy-1,4-benzoquinol hydroxylase (anaerobic) (EC 1.14.13.-), no gene assigned. MetaNetX MNXR69587.
- 2-Octaprenyl-3-methyl-5-hydroxy-6-methoxy-1,4-benzoquinol + S-Adenosyl-L-methionine → S-Adenosyl-L-homocysteine + H+ + Ubiquinol-8 in the cytoplasm. 3-Dimethylubiquinonol 3-methyltransferase (EC 2.1.1.64), no gene assigned. MetaNetX MNXR1632.
- S-Adenosyl-L-homocysteine + H+ + Menaquinone 7 → 2-Demethylmenaquinone 7 + S-Adenosyl-L-methionine in the cytoplasm. S-adenosylmethione:2-demthylmenaquinone methyltransferase (menaquinone 7), reversed (EC 2.1.1.163), no gene assigned. MetaNetX MNXR81103.
- 2-Demethylmenaquinone 7 + CO2 + NADH + Diphosphate → 1,4-Dihydroxy-2-naphthoate + all-trans-Heptaprenyl diphosphate + NAD+ in the cytoplasm. 1,4-dihydroxy-2-naphthoate polyprenyltransferase (EC 2.5.1.74), no gene assigned. MetaNetX MNXR79883.
- 1,4-Dihydroxy-2-naphthoate + H+ + all-trans-Octaprenyl diphosphate → 2-Demethylmenaquinol 8 + CO2 + Diphosphate in the cytoplasm. 1,4-dihydroxy-2-naphthoate octaprenyltransferase (EC 2.5.1.74), no gene assigned. MetaNetX MNXR55224.
- 2-Demethylmenaquinol 8 + S-Adenosyl-L-methionine → S-Adenosyl-L-homocysteine + H+ + Menaquinol 8 in the cytoplasm. S-adenosylmethione:2-demthylmenaquinole methyltransferase (menaquinone 8) (EC 2.1.1.163), no gene assigned. MetaNetX MNXR710.
- 2-Oxoglutarate + H+ + Isochorismate ⇌ 2-Succinyl-6-hydroxy-2,4-cyclohexadiene-1-carboxylate + CO2 + Pyruvate in the cytoplasm. 2 succinyl 6 hydroxy 2 4 cyclohexadiene 1 carboxylate synthase (EC 4.2.99.20, 2.2.1.9), no gene assigned. MetaNetX MNXR27537.
- 2-Succinyl-6-hydroxy-2,4-cyclohexadiene-1-carboxylate → H2O + o-Succinylbenzoate in the cytoplasm. O-succinylbenzoate-CoA synthase (EC 4.2.1.-), no gene assigned. MetaNetX MNXR4945.
- ATP + CoA + o-Succinylbenzoate → AMP + Diphosphate + O-Succinylbenzoyl-CoA in the cytoplasm. o-succinylbenzoate-CoA ligase (EC 6.2.1.26), no gene assigned. MetaNetX MNXR4944.
- O-Succinylbenzoyl-CoA → CoA + 1,4-Dihydroxy-2-naphthoate in the cytoplasm. naphthoate synthase (EC 4.1.3.36), no gene assigned. MetaNetX MNXR3857.
- chorismate ⇌ Isochorismate in the cytoplasm. isochorismate synthase (EC 5.4.99.6), no gene assigned. MetaNetX MNXR3070.